Path2Models BMID000000141125: Novobiocin biosynthesis
Organism: Haliscomenobacter hydrossis (strain ATCC 27775 / DSM 1100 / LMG 10767 / O)
2 reactions and 7 genes.
The model assigns no subsystems; reactions are grouped by the KEGG pathway of their KEGG reaction, so a group may be only a fragment of its pathway. Arrows are two-way because the pipeline did not curate directions.

1. L-tyrosine:2-oxoglutarate aminotransferase (MNXR32524_i), EC 2.6.1.1, 2.6.1.5, 2.6.1.57, 2.6.1.9
   2-oxoglutarate + L-tyrosine zwitterion ⇌ 3-(4-hydroxyphenyl)pyruvate + L-glutamate  (intracellular)
   Genes: Halhy_0199 or Halhy_6152 or Halhy_3197 or Halhy_3419 or Halhy_5011

2. Prephenate:NAD+ oxidoreductase(decarboxylating) (MNXR4402_i), EC 1.3.1.12, 1.3.1.43, 1.3.1.52
   prephenate + NAD(+) ⇌ NADH(2-) + CO(2) + 3-(4-hydroxyphenyl)pyruvate  (intracellular)
   Genes: Halhy_0624 or MetaCyc_GI21_631_MONOMER

Genes: Halhy_0199, Halhy_6152, Halhy_3197, Halhy_3419, Halhy_5011, Halhy_0624, MetaCyc_GI21_631_MONOMER